Thiamine metabolism in Streptococcus mutans TCI 78
Subsystem of AGORA2 Streptococcus mutans TCI 78, a genome-scale metabolic model of Streptococcus mutans TCI 78, version 2.01. It holds 5 reactions and 9 genes.

reaction | equation | compartment | EC | gene rule | PMID
Thiamine-Triphosphatase | H2O + thiamine(1+) triphosphate(4-) → H+ + phosphate + Thiamine diphosphate | cytosol | 3.6.1.28 | hisE | -
thiazole phosphate synthesis | ATP + L-cysteine + 1-deoxy-D-xylulose 5-phosphate + L-tyrosine → 4-Hydroxy-benzyl alcohol + 4-Methyl-5-(2-phosphoethyl)-thiazole + L-alanine + AMP + CO2 + H2O + H+ + Diphosphate | cytosol | - | unknown genes and (WP_002269033.1 or K5C_RS0104765 or I6L88_RS04155) and unknown gene | -
Thiamin Pyrophosphokinase (Ec 2.7.6.2) | ATP + Thiamin → AMP + H+ + Thiamine diphosphate | cytosol | 2.7.6.2 | K5C_RS0101570 | -
thiaminase | H2O + Thiamin → 4-Amino-5-hydroxymethyl-2-methylpyrimidine + 4-Methyl-5-(2-hydroxyethyl)-thiazole + H+ | cytosol | 3.5.99.2 | K5C_RS0102865 or nagB | -
thiamine-phosphate kinase | ATP + Thiamin monophosphate → ADP + Thiamine diphosphate | cytosol | 2.7.4.16 | K5C_RS0104195 or WP_002271088.1 | -